Path2Models BMID000000142609: Biosynthesis of unsaturated fatty acids
Organism: Staphylococcus aureus subsp. aureus 71193
6 reactions and 7 genes.
The model assigns no subsystems; reactions are grouped by the KEGG pathway of their KEGG reaction, so a group may be only a fragment of its pathway. Arrows are two-way because the pipeline did not curate directions.

- H(+) + NADH(2-) + (2E)-Octadecenoyl-[acp] ⇌ Octadecanoyl-[acyl-carrier protein] + NAD(+) in the intracellular. R07765 (EC 1.3.1.93), encoded by ST398NM01_1006 or ST398NM01_2908. KEGG R07765.
- H2O + (2E)-Octadecenoyl-[acp] ⇌ 3-Hydroxyoctadecanoyl-[acp] in the intracellular. R07764 (EC 4.2.1.134), encoded by ST398NM01_2141. KEGG R07764.
- H(+) + 3-Oxostearoyl-[acp] + NADPH ⇌ 3-Hydroxyoctadecanoyl-[acp] + NADP(+) in the intracellular. R07763 (EC 1.1.1.100), encoded by ST398NM01_1230 or ST398NM01_1282. KEGG R07763.
- H(+) + 3-oxooctadecanoyl-CoA(4-) + NADPH ⇌ 3-hydroxyoctadecanoyl-CoA(4-) + NADP(+) in the intracellular. R07759 (EC 1.1.1.-, 1.1.1.211, 1.1.1.330), encoded by ST398NM01_1230 or ST398NM01_1282. KEGG R07759.
- CO(2) + 3-Oxostearoyl-[acp] + holo-[acyl-carrier protein] ⇌ carboxyacetyl-[acyl-carrier protein] + palmitoyl-[acyl-carrier protein] in the intracellular. R07762 (EC 2.3.1.179, 2.3.1.199, 2.3.1.41), encoded by ST398NM01_0980. KEGG R07762.
- H2O + palmitoyl-CoA ⇌ H(+) + palmitate + CoA in the intracellular. Palmitoyl-CoA hydrolase (EC 3.1.2.2, 3.1.2.22), encoded by ST398NM01_0244. KEGG R01274.

Genes: ST398NM01_1006, ST398NM01_2908, ST398NM01_2141, ST398NM01_0980, ST398NM01_1230, ST398NM01_1282, ST398NM01_0244